# Cardiolipin Biosynthesis CL(22:6(4Z,7Z,10Z,13Z,16Z,19Z)/20:5(5Z,8Z,11Z,14Z,17Z)/18:4(6Z,9Z,12Z,15Z)/16:0) (SMP0252732)

Organism: Homo sapiens
Category: Metabolite Pathway / Metabolic

## Summary
Cardiolipin (CL) is an important component of the inner mitochondrial membrane where it constitutes about 20% of the total lipid composition. It is essential for the optimal function of numerous enzymes that are involved in mitochondrial energy metabolism (Wikipedia). Cardiolipin biosynthesis occurs mainly in the mitochondria, but there also exists an alternative synthesis route for CDP-diacylglycerol that takes place in the endoplasmic reticulum. This second route may supplement this pathway. All membrane-localized enzymes are coloured dark green in the image. First, dihydroxyacetone phosphate (or glycerone phosphate) from glycolysis is used by the cytosolic enzyme glycerol-3-phosphate dehydrogenase [NAD(+)] to synthesize sn-glycerol 3-phosphate. Second, the mitochondrial outer membrane enzyme glycerol-3-phosphate acyltransferase esterifies an acyl-group to the sn-1 position of sn-glycerol 3-phosphate to form 1-acyl-sn-glycerol 3-phosphate (lysophosphatidic acid or LPA). Third, the enzyme 1-acyl-sn-glycerol-3-phosphate acyltransferase converts LPA into phosphatidic acid (PA or 1,2-diacyl-sn-glycerol 3-phosphate) by esterifying an acyl-group to the sn-2 position of the glycerol backbone. PA is then transferred to the inner mitochondrial membrane to continue cardiolipin synthesis. Fourth, magnesium-dependent phosphatidate cytidylyltransferase catalyzes the conversion of PA into CDP-diacylglycerol. Fifth, CDP-diacylglycerol--glycerol-3-phosphate 3-phosphatidyltransferase synthesizes phosphatidylglycerophosphate (PGP). Sixth, phosphatidylglycerophosphatase and protein-tyrosine phosphatase dephosphorylates PGP to form phosphatidylglycerol (PG). Last, cardiolipin synthase catalyzes the synthesis of cardiolipin by transferring a phosphatidyl group from a second CDP-diacylglycerol to PG. It requires a divalent metal cation cofactor.

## Proteins
Glycerol-3-phosphate dehydrogenase [NAD(+)], cytoplasmic (GPD1, P21695); 1-Acyl-sn-glycerol-3-phosphate acyltransferase epsilon (AGPAT5, Q9NUQ2); Phosphatidate cytidylyltransferase 2 (CDS2, O95674); CDP-diacylglycerol--glycerol-3-phosphate 3-phosphatidyltransferase, mitochondrial (PGS1, Q32NB8); Phosphatidylglycerophosphatase and protein-tyrosine phosphatase 1 (PTPMT1, Q8WUK0); Cardiolipin synthase (CRLS1, Q9UJA2); Glycerol-3-phosphate acyltransferase

## Genes in the diagram
GPAM

## Metabolites
Coenzyme A; Cytidine monophosphate; Cytidine triphosphate; Dihydroxyacetone phosphate; Docosahexaenoyl-CoA; Eicosapentaenoyl-CoA; Glycerol 3-phosphate; Hydrogen Ion; LysoPA(22:6(4Z,7Z,10Z,13Z,16Z,19Z)/0:0); NAD; NADH; PA(22:6(4Z,7Z,10Z,13Z,16Z,19Z)/20:5(5Z,8Z,11Z,14Z,17Z)); PG(16:0/16:0); Phosphate; Pyrophosphate; Water

## Reactions among these elements
1. Dihydroxyacetone phosphate + NADH => Glycerol 3-phosphate + NAD; catalysed by Glycerol-3-phosphate dehydrogenase [NAD(+)], cytoplasmic (GPD1)
2. Docosahexaenoyl-CoA + Glycerol 3-phosphate => Coenzyme A + LysoPA(22:6(4Z,7Z,10Z,13Z,16Z,19Z)/0:0); catalysed by Glycerol-3-phosphate acyltransferase (GPAM)

## References
PMID 16678169, PMID 21173190, PMID 22409430, PMID 18238778, PMID 24549054, PMID 7772607, PMID 14702039, PMID 17974005